Pathway: Metabolic pathways - Halovivax ruber (part 4 of 5)
KEGG pathway hru01100
Organism: Halovivax ruber (Prokaryotes > Archaea > Methanobacteriota > Halovivax)
Derived from the reference map by orthology, which does not show that the pathway is active here.

Further reactions
- L-Aspartate 4-semialdehyde <=> (2S,4S)-4-Hydroxy-2,3,4,5-tetrahydrodipicolinate. L-Aspartate 4-semialdehyde + Pyruvate <=> (2S,4S)-4-Hydroxy-2,3,4,5-tetrahydrodipicolinate + H2O (R10147, EC 4.3.3.7). Catalysed by 4-hydroxy-tetrahydrodipicolinate synthase: Halru_2458.
- Phenylacetic acid <=> Phenylacetyl-CoA. ATP + Phenylacetic acid + CoA <=> AMP + Diphosphate + Phenylacetyl-CoA (R02539, EC 6.2.1.30). Catalysed by phenylacetate-CoA ligase: Halru_2430.
- Phenylacetyl-CoA <=> 2-(1,2-Epoxy-1,2-dihydrophenyl)acetyl-CoA. Phenylacetyl-CoA + Oxygen + NADPH + H+ <=> 2-(1,2-Epoxy-1,2-dihydrophenyl)acetyl-CoA + H2O + NADP+ (R09838, EC 1.14.13.149). Catalysed by ring-1,2-phenylacetyl-CoA epoxidase subunit PaaA: Halru_1659; ring-1,2-phenylacetyl-CoA epoxidase subunit PaaB: Halru_1660; ring-1,2-phenylacetyl-CoA epoxidase subunit PaaC: Halru_1661.
- 2-(1,2-Epoxy-1,2-dihydrophenyl)acetyl-CoA <=> 2-Oxepin-2(3H)-ylideneacetyl-CoA (R09837, EC 5.3.3.18). Catalysed by 2-(1,2-epoxy-1,2-dihydrophenyl)acetyl-CoA isomerase: Halru_1475.
- 3-Oxo-5,6-dehydrosuberyl-CoA <=> 5-Carboxy-2-pentenoyl-CoA. 3-Oxo-5,6-dehydrosuberyl-CoA + CoA <=> 5-Carboxy-2-pentenoyl-CoA + Acetyl-CoA (R09839, EC 2.3.1.223). Catalysed by 2-(1,2-epoxy-1,2-dihydrophenyl)acetyl-CoA isomerase: Halru_1475.
- (3S)-3-Hydroxyadipyl-CoA <=> 3-Oxoadipyl-CoA. (3S)-3-Hydroxyadipyl-CoA + NAD+ <=> 3-Oxoadipyl-CoA + NADH + H+ (R06941, EC 1.1.1.157). Catalysed by 3-hydroxybutyryl-CoA dehydrogenase: Halru_1243, Halru_1708.
- 3-Oxoadipyl-CoA <=> Succinyl-CoA. Succinyl-CoA + Acetyl-CoA <=> CoA + 3-Oxoadipyl-CoA (R00829, EC 2.3.1.16). Catalysed by acetyl-CoA acyltransferase: Halru_0908, Halru_3069.
- 2-Methylcitrate <=> (Z)-But-2-ene-1,2,3-tricarboxylate. 2-Methylcitrate <=> (Z)-But-2-ene-1,2,3-tricarboxylate + H2O (R04424, EC 4.2.1.79). Catalysed by 2-methylcitrate dehydratase: Halru_3040.
- L-Leucine <=> 4-Methyl-2-oxopentanoate. L-Leucine + 2-Oxoglutarate <=> 4-Methyl-2-oxopentanoate + L-Glutamate (R01090, EC 2.6.1.42). Catalysed by branched-chain amino acid aminotransferase: Halru_2252, Halru_2466.
- 3-Methylbutanoyl-CoA <=> 3-Methylcrotonyl-CoA. 3-Methylbutanoyl-CoA + FAD <=> 3-Methylcrotonyl-CoA + FADH2 (R04095, EC 1.3.8.7). Catalysed by acyl-CoA dehydrogenase: Halru_1330.
- D-Mannose 6-phosphate <=> D-Mannose 1-phosphate (R01818, EC 5.4.2.8). Catalysed by phosphomannomutase / phosphoglucomutase: Halru_3163.
- Oxaloacetate <=> L-Aspartate. L-Aspartate + 2-Oxoglutarate <=> Oxaloacetate + L-Glutamate (R00355, EC 2.6.1.1). Catalysed by aspartate aminotransferase: Halru_0809, Halru_1805, Halru_2274.
- 5-Formyl-5,6,7,8-tetrahydromethanopterin <=> 5,10-Methenyltetrahydromethanopterin. 5,10-Methenyltetrahydromethanopterin + H2O <=> 5-Formyl-5,6,7,8-tetrahydromethanopterin + H+ (R03464, EC 3.5.4.27). Catalysed by methenyltetrahydromethanopterin cyclohydrolase: Halru_2071.
- 5,10-Methylenetetrahydromethanopterin <=> 5-Methyl-5,6,7,8-tetrahydromethanopterin. 5,10-Methylenetetrahydromethanopterin + Reduced coenzyme F420 <=> 5-Methyl-5,6,7,8-tetrahydromethanopterin + Coenzyme F420 (R04464, EC 1.5.98.2). Catalysed by 5,10-methylenetetrahydromethanopterin reductase: Halru_2719.
- N-Acetyl-L-citrulline <=> L-Citrulline. N-Acetyl-L-citrulline + H2O <=> Acetate + L-Citrulline (R09107, EC 3.5.1.16). Catalysed by acetylornithine deacetylase: Halru_0310.
- Indoleglycerol phosphate <=> Indole. Indoleglycerol phosphate <=> Indole + D-Glyceraldehyde 3-phosphate (R02340, EC 4.2.1.20). Catalysed by tryptophan synthase alpha chain: Halru_2302; tryptophan synthase beta chain: Halru_2301, Halru_2526.
- Nitrite <=> Nitric oxide. Nitric oxide + H2O + Ferricytochrome c <=> Nitrite + Ferrocytochrome c + H+ (R00783, EC 1.7.2.1). Catalysed by nitrite reductase (NO-forming): Halru_2896.
- Nitrite <=> Nitric oxide. Nitric oxide + H2O + Oxidized azurin <=> Nitrite + Reduced azurin + H+ (R00785, EC 1.7.2.1). Catalysed by nitrite reductase (NO-forming): Halru_2896.
- 7-Carboxy-7-carbaguanine <=> 7-Cyano-7-carbaguanine. 2 ATP + Ammonia + 7-Carboxy-7-carbaguanine <=> 2 AMP + 2 Diphosphate + 7-Cyano-7-carbaguanine (R09978, EC 6.3.4.20). Catalysed by 7-cyano-7-deazaguanine synthase: Halru_0597.
- Acetate <=> Acetyl-CoA. ATP + Acetate + CoA <=> AMP + Diphosphate + Acetyl-CoA (R00235, EC 6.2.1.1). Catalysed by acetyl-CoA synthetase: Halru_0786, Halru_0840, Halru_1814.
- D-Galactonate <=> 2-Dehydro-3-deoxy-D-galactonate. D-Galactonate <=> 2-Dehydro-3-deoxy-D-galactonate + H2O (R03033, EC 4.2.1.140). Catalysed by gluconate/galactonate dehydratase: Halru_1854.
- IMP <=> Inosine. IMP + H2O <=> Inosine + Orthophosphate (R01126, EC 3.1.3.5). Catalysed by 5'/3'-nucleotidase: Halru_0850; 5'-nucleotidase / UDP-sugar diphosphatase: Halru_0516.
- AMP <=> Adenosine. AMP + H2O <=> Adenosine + Orthophosphate (R00183, EC 3.1.3.5). Catalysed by 5'/3'-nucleotidase: Halru_0850; 5'-nucleotidase / UDP-sugar diphosphatase: Halru_0516.
- 2-trans,6-trans-Farnesal <=> Farnesoic acid. 2-trans,6-trans-Farnesal + NAD+ + H2O <=> Farnesoic acid + NADH + H+ (R08146, EC 1.2.1.3). Catalysed by aldehyde dehydrogenase (NAD+): Halru_1057, Halru_1263, Halru_3145.
- Dethiobiotin <=> Biotin. Dethiobiotin + Sulfur donor + 2 S-Adenosyl-L-methionine + 2 e- + 2 H+ <=> Biotin + 2 L-Methionine + 2 5'-Deoxyadenosine (R01078, EC 2.8.1.6). Catalysed by biotin synthase: Halru_0415.
- (S)-Allantoin <=> Allantoate. (S)-Allantoin + H2O <=> Allantoate (R02425, EC 3.5.2.5). Catalysed by allantoinase: Halru_1599.
- L-Threonine <=> 2-Oxobutanoate. L-Threonine <=> 2-Oxobutanoate + Ammonia (R00996, EC 4.3.1.19). Catalysed by threonine dehydratase: Halru_0170, Halru_2557.
- L-Homocysteine <=> L-Cystathionine. O-Acetyl-L-serine + L-Homocysteine <=> L-Cystathionine + Acetate (R10305, EC 2.5.1.134). Catalysed by cystathionine beta-synthase (O-acetyl-L-serine): Halru_0862.
- L-Cystathionine <=> L-Cysteine. L-Cystathionine + H2O <=> L-Cysteine + Ammonia + 2-Oxobutanoate (R01001, EC 4.4.1.1). Catalysed by cystathionine gamma-lyase: Halru_0203, Halru_1384.
- L-Tyrosine <=> Tyramine. L-Tyrosine <=> Tyramine + CO2 (R00736, EC 4.1.1.25). Catalysed by tyrosine decarboxylase / aspartate 1-decarboxylase: Halru_1120.
- Very-long-chain acyl-CoA <=> Very-long-chain alpha-carboxyacyl-CoA. ATP + Very-long-chain acyl-CoA + HCO3- <=> ADP + Orthophosphate + Very-long-chain alpha-carboxyacyl-CoA (R13256, EC 6.4.1.-). Catalysed by acetyl-CoA/propionyl-CoA/long-chain acyl-CoA carboxylase, biotin carboxylase, biotin carboxyl carrier protein: Halru_1858.
- (2R)-3-Sulfolactate <=> 3-Sulfopyruvate. (2R)-3-Sulfolactate + NAD+ <=> 3-Sulfopyruvate + NADH + H+ (R07136, EC 1.1.1.37). Catalysed by malate dehydrogenase: Halru_3173.
- N-Acetylornithine <=> L-Ornithine. N-Acetylornithine + H2O <=> Acetate + L-Ornithine (R00669, EC 3.5.1.16). Catalysed by acetylornithine deacetylase: Halru_0310.
- L-Arginine <=> L-Ornithine + Urea. L-Arginine + H2O <=> L-Ornithine + Urea (R00551, EC 3.5.3.1). Catalysed by arginase: Halru_1449.
- L-Aspartate <=> beta-Alanine. L-Aspartate <=> beta-Alanine + CO2 (R00489, EC 4.1.1.11). Catalysed by tyrosine decarboxylase / aspartate 1-decarboxylase: Halru_1120.
- Acetyl-CoA + Malonyl-[acyl-carrier protein] <=> Acetoacetyl-[acp]. Acetyl-CoA + Malonyl-[acyl-carrier protein] <=> Acetoacetyl-[acp] + CoA + CO2 (R10707, EC 2.3.1.180). Catalysed by 3-oxoacyl-[acyl-carrier-protein] synthase III: Halru_2058.
- L-Serine <=> Pyruvate. L-Serine <=> Pyruvate + Ammonia (R00220, EC 4.3.1.19). Catalysed by threonine dehydratase: Halru_0170, Halru_2557.
- 3-Aminopropanal <=> beta-Alanine. 3-Aminopropanal + NAD+ + H2O <=> beta-Alanine + NADH + H+ (R00904, EC 1.2.1.3). Catalysed by aldehyde dehydrogenase (NAD+): Halru_1057, Halru_1263, Halru_3145.
- D-Glucose 1-phosphate <=> dTDP-glucose. dTTP + D-Glucose 1-phosphate <=> Diphosphate + dTDP-glucose (R02328, EC 2.7.7.24). Catalysed by glucose-1-phosphate thymidylyltransferase: Halru_0714, Halru_1028, Halru_1031, Halru_1210, Halru_2871, Halru_2963; UDP-N-acetylglucosamine diphosphorylase / glucose-1-phosphate thymidylyltransferase / UDP-N-acetylgalactosamine diphosphorylase / glucosamine-1-phosphate N-acetyltransferase / galactosamine-1-phosphate N-acetyltransferase: Halru_1029.
- CDP-3,6-dideoxy-D-glucose <=> CDP-3,6-dideoxy-D-mannose (R04266, EC 5.1.3.10). Catalysed by CDP-paratose 2-epimerase: Halru_1015.
- L-Glutamate + L-Cysteine <=> gamma-L-Glutamyl-L-cysteine. ATP + L-Glutamate + L-Cysteine <=> ADP + Orthophosphate + gamma-L-Glutamyl-L-cysteine (R00894, EC 6.3.2.2). Catalysed by glutamate---cysteine ligase / carboxylate-amine ligase: Halru_1425.
- UDP-2,3-diacetamido-2,3-dideoxy-alpha-D-glucuronate <=> UDP-2,3-diacetamido-2,3-dideoxy-alpha-D-mannuronate (R09600, EC 5.1.3.23). Catalysed by UDP-GlcNAc3NAcA epimerase: Halru_0617, Halru_1009.
- GDP-4-dehydro-6-deoxy-D-mannose <=> GDP-4-amino-4,6-dideoxy-alpha-D-mannose. GDP-4-amino-4,6-dideoxy-alpha-D-mannose + 2-Oxoglutarate <=> GDP-4-dehydro-6-deoxy-D-mannose + L-Glutamate (R10460, EC 2.6.1.102). Catalysed by perosamine synthetase: Halru_1006, Halru_1608.
- 1D-myo-Inositol 3-phosphate <=> myo-Inositol. 1D-myo-Inositol 3-phosphate + H2O <=> myo-Inositol + Orthophosphate (R01187, EC 3.1.3.25). Catalysed by myo-inositol-1(or 4)-monophosphatase: Halru_1429, Halru_1658.
- N4-Acetylaminobutanal <=> 4-Acetamidobutanoate. N4-Acetylaminobutanal + NAD+ + H2O <=> 4-Acetamidobutanoate + NADH + H+ (R05050, EC 1.2.1.3). Catalysed by aldehyde dehydrogenase (NAD+): Halru_1057, Halru_1263, Halru_3145.
- (S)-Malate <=> Pyruvate + CO2. (S)-Malate + NADP+ <=> Pyruvate + CO2 + NADPH + H+ (R00216, EC 1.1.1.40). Catalysed by malate dehydrogenase (oxaloacetate-decarboxylating)(NADP+): Halru_2178.
- 3'-Phosphoadenylyl sulfate <=> Sulfite. Thioredoxin + 3'-Phosphoadenylyl sulfate <=> Thioredoxin disulfide + Sulfite + Adenosine 3',5'-bisphosphate (R02021, EC 1.8.4.8). Catalysed by phosphoadenosine phosphosulfate reductase: Halru_1835.
- UDP-alpha-D-galactose <=> UDP-glucose. UDP-glucose <=> UDP-alpha-D-galactose (R00291, EC 5.1.3.2). Catalysed by UDP-glucose 4-epimerase: Halru_1024, Halru_1671, Halru_2666, Halru_2747, Halru_2863.
- 2-Oxo-2,3-dihydrofuran-5-acetate <=> 3-Oxoadipate. 2-Oxo-2,3-dihydrofuran-5-acetate + H2O <=> 3-Oxoadipate (R02991, EC 3.1.1.24). Catalysed by 3-oxoadipate enol-lactonase: Halru_1769, Halru_2516.
- 2,5-Dioxopentanoate <=> 2-Oxoglutarate. 2,5-Dioxopentanoate + NADP+ + H2O <=> 2-Oxoglutarate + NADPH + H+ (R00264, EC 1.2.1.3). Catalysed by aldehyde dehydrogenase (NAD+): Halru_1057, Halru_1263, Halru_3145.
- L-Proline <=> (S)-1-Pyrroline-5-carboxylate. L-Proline + Quinone <=> (S)-1-Pyrroline-5-carboxylate + Hydroquinone (R01253, EC 1.5.5.2). Catalysed by proline dehydrogenase: Halru_2250.
- GMP <=> Guanosine. GMP + H2O <=> Guanosine + Orthophosphate (R01227, EC 3.1.3.5). Catalysed by 5'/3'-nucleotidase: Halru_0850; 5'-nucleotidase / UDP-sugar diphosphatase: Halru_0516.
- alpha-D-Glucose 6-phosphate <=> D-Glucose 1-phosphate. D-Glucose 1-phosphate <=> alpha-D-Glucose 6-phosphate (R00959, EC 5.4.2.2). Catalysed by phosphomannomutase / phosphoglucomutase: Halru_3163.
- Phosphatidylserine <=> Phosphatidylethanolamine. Phosphatidylserine <=> Phosphatidylethanolamine + CO2 (R02055, EC 4.1.1.65). Catalysed by phosphatidylserine decarboxylase: Halru_1577.
- Fe-coproporphyrin III <=> Heme. Fe-coproporphyrin III + 2 S-Adenosyl-L-methionine <=> Heme + 2 CO2 + 2 5'-Deoxyadenosine + 2 L-Methionine (R12002, EC 1.3.98.6). Catalysed by AdoMet-dependent heme synthase: Halru_2990.
- Dihydrolipoylprotein <=> Enzyme N6-(dihydrolipoyl)lysine. Dihydrolipoylprotein + Lipoyl-carrier protein E2 <=> Glycine cleavage system H + Enzyme N6-(dihydrolipoyl)lysine (R12432, EC 2.3.1.204). Catalysed by lipoyl-[GcvH]:protein N-lipoyltransferase: Halru_0127.
- L-Arogenate <=> L-Phenylalanine. L-Arogenate <=> L-Phenylalanine + H2O + CO2 (R00691, EC 4.2.1.51). Catalysed by prephenate dehydratase: Halru_2700.
- O-Acetyl-L-serine + Hydrogen sulfide <=> L-Cysteine. O-Acetyl-L-serine + Hydrogen sulfide <=> L-Cysteine + Acetate (R00897, EC 2.5.1.47). Catalysed by cysteine synthase: Halru_1462.
- D-Glucose 1-phosphate <=> D-Glucose 6-phosphate (R08639, EC 5.4.2.2). Catalysed by phosphomannomutase / phosphoglucomutase: Halru_3163.
- 2-Methyl-6-solanyl-1,4-benzoquinol <=> Plastoquinol-9. S-Adenosyl-L-methionine + 2-Methyl-6-solanyl-1,4-benzoquinol <=> S-Adenosyl-L-homocysteine + Plastoquinol-9 (R10709, EC 2.1.1.295). Catalysed by MPBQ/MSBQ methyltransferase: Halru_0646.
- UDP-N-acetyl-D-mannosamine <=> UDP-N-acetyl-D-mannosaminouronate. UDP-N-acetyl-D-mannosamine + 2 NAD+ + H2O <=> UDP-N-acetyl-D-mannosaminouronate + 2 NADH + 2 H+ (R03317, EC 1.1.1.336). Catalysed by UDP-N-acetyl-D-mannosaminuronic acid dehydrogenase: Halru_1008, Halru_1610.
- Hexadecanoic acid <=> Palmitoyl-CoA. ATP + Hexadecanoic acid + CoA <=> AMP + Palmitoyl-CoA + Diphosphate (R01280, EC 6.2.1.3). Catalysed by long-chain-fatty-acid---CoA ligase: Halru_3074.
- Ubiquinone + NADH + H+ => Ubiquinol + NAD+. Ubiquinone + NADH + H+ + 4 H+ <=> Ubiquinol + NAD+ + 4 H+ (R11945, EC 7.1.1.2). Catalysed by NADH-quinone oxidoreductase subunit A: Halru_0804; NADH-quinone oxidoreductase subunit B: Halru_0803; NADH-quinone oxidoreductase subunit H: Halru_0801; NADH-quinone oxidoreductase subunit I: Halru_0800; NADH-quinone oxidoreductase subunit J: Halru_0799; NADH-quinone oxidoreductase subunit K: Halru_0797; NADH-quinone oxidoreductase subunit N: Halru_0794; NADH-quinone oxidoreductase subunit C/D: Halru_0802.
- D-Ribose 5-phosphate <=> 5-Phospho-alpha-D-ribose 1-diphosphate. ATP + D-Ribose 5-phosphate <=> AMP + 5-Phospho-alpha-D-ribose 1-diphosphate (R01049, EC 2.7.6.1). Catalysed by ribose-phosphate pyrophosphokinase: Halru_3160.
- Thiosulfate <=> Sulfate. Thiosulfate + 5 H2O + 8 Ferricytochrome c <=> 2 Sulfate + 8 Ferrocytochrome c + 10 H+ (R10151). Catalysed by S-sulfosulfanyl-L-cysteine sulfohydrolase: Halru_2106.
- D-Ribose 5-phosphate + D-Glyceraldehyde 3-phosphate + L-Glutamine <=> Pyridoxal phosphate. D-Ribose 5-phosphate + D-Glyceraldehyde 3-phosphate + L-Glutamine <=> Pyridoxal phosphate + L-Glutamate + 3 H2O + Orthophosphate (R10089, EC 4.3.3.6). Catalysed by pyridoxal 5'-phosphate synthase pdxS subunit: Halru_2183; pyridoxal 5'-phosphate synthase pdxT subunit: Halru_2750.
- 2-Oxoadipate <=> Glutaryl-CoA. 2-Oxoadipate + CoA + NAD+ <=> Glutaryl-CoA + CO2 + NADH + H+ (R01933, EC 1.2.1.-). Catalysed by dihydrolipoyl dehydrogenase: Halru_0171.
- 3-Oxostearoyl-[acp] <=> (3R)-3-Hydroxyoctadecanoyl-[acyl-carrier protein]. 3-Oxostearoyl-[acp] + NADPH + H+ <=> (3R)-3-Hydroxyoctadecanoyl-[acyl-carrier protein] + NADP+ (R07763, EC 1.1.1.100). Catalysed by 3-oxoacyl-[acyl-carrier protein] reductase: Halru_0432, Halru_2426.
- Octanoic acid <=> [Lipoyl-carrier protein E2]-N6-octanoyl-L-lysine. ATP + Octanoic acid + Lipoyl-carrier protein E2 <=> [Lipoyl-carrier protein E2]-N6-octanoyl-L-lysine + AMP + Diphosphate (R12429, EC 6.3.1.20). Catalysed by lipoate---protein ligase: Halru_2376.
- Retinol <=> Retinal. Retinol + NAD+ <=> Retinal + NADH + H+ (R02124, EC 1.1.1.1). Catalysed by alcohol dehydrogenase: Halru_2208.
- Acetoacetyl-CoA <=> (S)-3-Hydroxybutanoyl-CoA. (S)-3-Hydroxybutanoyl-CoA + NADP+ <=> Acetoacetyl-CoA + NADPH + H+ (R01976, EC 1.1.1.157). Catalysed by 3-hydroxybutyryl-CoA dehydrogenase: Halru_1243, Halru_1708.
- 3-Oxopropanoate <=> beta-Alanine. beta-Alanine + 2-Oxoglutarate <=> 3-Oxopropanoate + L-Glutamate (R00908, EC 2.6.1.19). Catalysed by 4-aminobutyrate aminotransferase: Halru_1791.
- Propanoyl-CoA <=> 2-Methylacetoacetyl-CoA. Propanoyl-CoA + Acetyl-CoA <=> CoA + 2-Methylacetoacetyl-CoA (R00927, EC 2.3.1.16). Catalysed by acetyl-CoA acyltransferase: Halru_0908, Halru_3069.
- L-Glutamate <=> L-Glutamine. L-Glutamine + H2O <=> L-Glutamate + Ammonia (R00256, EC 3.5.1.2, 6.3.5.5). Catalysed by carbamoyl-phosphate synthase large subunit: Halru_2319; carbamoyl-phosphate synthase small subunit: Halru_0656; phosphoribosylformylglycinamidine synthase subunit PurQ / glutaminase: Halru_2260.
- 2-Oxoglutarate <=> L-Glutamate. L-Glutamate + NAD+ + H2O <=> 2-Oxoglutarate + Ammonia + NADH + H+ (R00243, EC 1.4.1.3). Catalysed by glutamate dehydrogenase (NAD(P)+): Halru_1063, Halru_2344.
- (4R)-4-Hydroxy-2-oxoglutarate <=> L-erythro-4-Hydroxyglutamate. L-erythro-4-Hydroxyglutamate + 2-Oxoglutarate <=> (4R)-4-Hydroxy-2-oxoglutarate + L-Glutamate (R05052, EC 2.6.1.1). Catalysed by aspartate aminotransferase: Halru_0809, Halru_1805, Halru_2274.
- L-Serine + Glyoxylate <=> Glycine + Hydroxypyruvate. L-Serine + Pyruvate <=> Hydroxypyruvate + L-Alanine (R00585, EC 2.6.1.51). Catalysed by alanine-glyoxylate transaminase / serine-glyoxylate transaminase / serine-pyruvate transaminase: Halru_1487.
- Glycine <=> L-Threonine. L-Threonine <=> Glycine + Acetaldehyde (R00751, EC 4.1.2.48). Catalysed by threonine aldolase: Halru_0388.
- L-Aspartate <=> D-Aspartate (R00491, EC 5.1.1.13). Catalysed by aspartate racemase: Halru_2235.
- (S)-Lactate <=> Acetate. (S)-Lactate + Oxygen <=> Acetate + CO2 + H2O (R00319, EC 1.13.12.4). Catalysed by lactate 2-monooxygenase: Halru_0473.
- Acetate <=> Acetyl-CoA. ATP + Acetate + CoA <=> ADP + Acetyl-CoA + Orthophosphate (R00229, EC 6.2.1.13). Catalysed by acetate---CoA ligase (ADP-forming): Halru_1326.
- Acetate <=> Acetyl adenylate. ATP + Acetate <=> Diphosphate + Acetyl adenylate (R00316, EC 6.2.1.1). Catalysed by acetyl-CoA synthetase: Halru_0786, Halru_0840, Halru_1814.
- Acetyl adenylate <=> Acetyl-CoA. Acetyl adenylate + CoA <=> AMP + Acetyl-CoA (R00236, EC 6.2.1.1). Catalysed by acetyl-CoA synthetase: Halru_0786, Halru_0840, Halru_1814.
- Acetaldehyde <=> Acetate. Acetaldehyde + NAD+ + H2O <=> Acetate + NADH + H+ (R00710, EC 1.2.1.3). Catalysed by aldehyde dehydrogenase (NAD+): Halru_1057, Halru_1263, Halru_3145.
- alpha-D-Ribose 1,2-cyclic phosphate 5-phosphate <=> D-Ribose 1,5-bisphosphate. alpha-D-Ribose 1,2-cyclic phosphate 5-phosphate + H2O <=> D-Ribose 1,5-bisphosphate (R10205, EC 3.1.4.55). Catalysed by phosphoribosyl 1,2-cyclic phosphate phosphodiesterase: Halru_0420.
- Pyruvate <=> (R)-Lactate. (R)-Lactate + 2 Ferricytochrome c <=> Pyruvate + 2 Ferrocytochrome c + 2 H+ (R00197, EC 1.1.2.4). Catalysed by D-lactate dehydrogenase (cytochrome): Halru_1802.
- Acetyl phosphate <=> Acetate. Acetyl phosphate + H2O <=> Acetate + Orthophosphate (R00317, EC 3.6.1.7). Catalysed by acylphosphatase: Halru_2153.
- Pyruvate <=> L-Cysteine. L-Cysteine + H2O <=> Hydrogen sulfide + Pyruvate + Ammonia (R00782, EC 4.4.1.1). Catalysed by cystathionine gamma-lyase: Halru_0203, Halru_1384.
- L-Cystine <=> Thiocysteine. L-Cystine + H2O <=> Pyruvate + Ammonia + Thiocysteine (R02408, EC 4.4.1.1). Catalysed by cystathionine gamma-lyase: Halru_0203, Halru_1384.
- L-Cysteate <=> 3-Sulfopyruvate. L-Cysteate + 2-Oxoglutarate <=> 3-Sulfopyruvate + L-Glutamate (R02433, EC 2.6.1.1). Catalysed by aspartate aminotransferase: Halru_0809, Halru_1805, Halru_2274.
- Pyruvate <=> Mercaptopyruvate. Mercaptopyruvate + Thioredoxin <=> Hydrogen sulfide + Pyruvate + Thioredoxin disulfide (R03105, EC 2.8.1.2). Catalysed by thiosulfate/3-mercaptopyruvate sulfurtransferase: Halru_0875.
- 3-Sulfinylpyruvate <=> 3-Sulfino-L-alanine. 3-Sulfino-L-alanine + 2-Oxoglutarate <=> 3-Sulfinylpyruvate + L-Glutamate (R02619, EC 2.6.1.1). Catalysed by aspartate aminotransferase: Halru_0809, Halru_1805, Halru_2274.
- Mercaptopyruvate <=> L-Cysteine. L-Cysteine + 2-Oxoglutarate <=> Mercaptopyruvate + Glutamate (R00896, EC 2.6.1.1). Catalysed by aspartate aminotransferase: Halru_0809, Halru_1805, Halru_2274.
- Phosphoenolpyruvate <=> Pyruvate. Nucleoside triphosphate + Pyruvate <=> NDP + Phosphoenolpyruvate (R02320, EC 2.7.1.40). Catalysed by pyruvate kinase: Halru_1118.
- Phosphoenolpyruvate <=> Enolpyruvoyl-2-diphospho-5'-guanosine. Phosphoenolpyruvate + GTP <=> Enolpyruvoyl-2-diphospho-5'-guanosine + Diphosphate (R12646, EC 2.7.7.105). Catalysed by 2-phospho-L-lactate/phosphoenolpyruvate guanylyltransferase: Halru_0971.
- Enolpyruvoyl-2-diphospho-5'-guanosine <=> Dehydro coenzyme F420-0. Enolpyruvoyl-2-diphospho-5'-guanosine + 7,8-Didemethyl-8-hydroxy-5-deazariboflavin <=> GMP + Dehydro coenzyme F420-0 (R12648, EC 2.7.8.28). Catalysed by LPPG:FO 2-phospho-L-lactate transferase: Halru_1715.
- Oxaloacetate <=> L-Aspartate. L-Aspartate + H2O + Oxygen <=> Oxaloacetate + Ammonia + Hydrogen peroxide (R00357, EC 1.4.3.16). Catalysed by L-aspartate oxidase: Halru_1259.
- L-Threonine O-3-phosphate <=> D-1-Aminopropan-2-ol O-phosphate. L-Threonine O-3-phosphate <=> D-1-Aminopropan-2-ol O-phosphate + CO2 (R06530, EC 4.1.1.81). Catalysed by threonine-phosphate decarboxylase: Halru_2357.
- 2-Oxoglutarate <=> Succinyl-CoA. 2-Oxoglutarate + CoA + NAD+ <=> Succinyl-CoA + CO2 + NADH + H+ (R08549, EC 1.2.1.105). Catalysed by dihydrolipoyl dehydrogenase: Halru_0171.
- D-Glutamate <=> D-Glutamine. D-Glutamine + H2O <=> D-Glutamate + Ammonia (R01579, EC 3.5.1.2). Catalysed by phosphoribosylformylglycinamidine synthase subunit PurQ / glutaminase: Halru_2260.
- trans,trans-Farnesyl diphosphate <=> Squalene. 2 trans,trans-Farnesyl diphosphate + NADPH + H+ <=> Squalene + 2 Diphosphate + NADP+ (R06223, EC 2.5.1.21). Catalysed by farnesyl-diphosphate farnesyltransferase: Halru_1244.
- 5'-Methylthioadenosine <=> 5'-S-Methyl-5'-thioinosine. 5'-Methylthioadenosine + H2O <=> 5'-S-Methyl-5'-thioinosine + Ammonia (R09660, EC 3.5.4.31). Catalysed by 5-methylthioadenosine/S-adenosylhomocysteine deaminase: Halru_0242.
- 2-Hydroxy-6-oxoocta-2,4,7-trienoate <=> 3-Vinylcatechol. 3-Vinylcatechol + Oxygen <=> 2-Hydroxy-6-oxoocta-2,4,7-trienoate (R05404, EC 1.13.11.2). Catalysed by catechol 2,3-dioxygenase: Halru_0552.
- 2-Methylpropanoyl-CoA <=> 2-Methylprop-2-enoyl-CoA. 2-Methylpropanoyl-CoA + Acceptor <=> 2-Methylprop-2-enoyl-CoA + Reduced acceptor (R02661, EC 1.3.8.7). Catalysed by acyl-CoA dehydrogenase: Halru_1330.
- (S)-Methylmalonate semialdehyde <=> Methylmalonate. (S)-Methylmalonate semialdehyde + NAD+ + H2O <=> Methylmalonate + NADH + H+ (R03869, EC 1.2.1.3). Catalysed by aldehyde dehydrogenase (NAD+): Halru_1057, Halru_1263, Halru_3145.
- 2-Phenylacetamide <=> Phenylacetic acid. 2-Phenylacetamide + H2O <=> Phenylacetic acid + Ammonia (R02540, EC 3.5.1.4). Catalysed by amidase: Halru_2212.
- L-Phenylalanine <=> 2-Phenylacetamide. L-Phenylalanine + Oxygen <=> 2-Phenylacetamide + CO2 (R00698, EC 1.11.1.21). Catalysed by catalase-peroxidase: Halru_0976.
- Mandelonitrile <=> Prunasin. Prunasin + H2O <=> Mandelonitrile + D-Glucose (R02558, EC 3.2.1.21). Catalysed by beta-glucosidase: Halru_2625.
- Prunasin <=> Amygdalin. Prunasin + D-Glucose <=> Amygdalin + H2O (R02985, EC 3.2.1.21). Catalysed by beta-glucosidase: Halru_2625.
- Quercetin <=> Isoquercitrin. Isoquercitrin + H2O <=> Quercetin + beta-D-Glucose (R13065, EC 3.2.1.21). Catalysed by beta-glucosidase: Halru_2625.
- 4-Coumaryl alcohol <=> p-Hydroxyphenyl lignin (R04007, EC 1.11.1.21). Catalysed by catalase-peroxidase: Halru_0976.
- Coniferyl alcohol <=> Guaiacyl lignin (R02596, EC 1.11.1.21). Catalysed by catalase-peroxidase: Halru_0976.
- Sinapyl alcohol <=> Syringyl lignin (R03919, EC 1.11.1.21). Catalysed by catalase-peroxidase: Halru_0976.
- Itaconate <=> Itaconyl-CoA. ATP + Itaconate + CoA <=> ADP + Orthophosphate + Itaconyl-CoA (R02404, EC 6.2.1.5). Catalysed by succinyl-CoA synthetase alpha subunit: Halru_1435; succinyl-CoA synthetase beta subunit: Halru_1436.
- 6-Deoxy-5-ketofructose 1-phosphate <=> 2-Amino-3,7-dideoxy-D-threo-hept-6-ulosonic acid. L-Aspartate 4-semialdehyde + 6-Deoxy-5-ketofructose 1-phosphate <=> 2-Amino-3,7-dideoxy-D-threo-hept-6-ulosonic acid + Hydroxypyruvaldehyde phosphate (R08568, EC 2.2.1.10). Catalysed by fructose-bisphosphate aldolase / 2-amino-3,7-dideoxy-D-threo-hept-6-ulosonate synthase: Halru_2303.
- 2-Amino-3,7-dideoxy-D-threo-hept-6-ulosonic acid <=> 3-Dehydroquinate. 2-Amino-3,7-dideoxy-D-threo-hept-6-ulosonic acid + H2O + NAD+ <=> 3-Dehydroquinate + Ammonia + NADH + H+ (R08569, EC 1.4.1.24). Catalysed by 3-dehydroquinate synthase II: Halru_2308.
- Guanosine 3',5'-bis(diphosphate) <=> GDP. Guanosine 3',5'-bis(diphosphate) + H2O <=> GDP + Diphosphate (R00336, EC 3.1.7.2). Catalysed by guanosine-3',5'-bis(diphosphate) 3'-pyrophosphohydrolase: Halru_2343.
- GDP <=> GTP. GTP + Pyruvate <=> GDP + Phosphoenolpyruvate (R00430, EC 2.7.1.40). Catalysed by pyruvate kinase: Halru_1118.
- GTP <=> 3',5'-Cyclic GMP. GTP <=> 3',5'-Cyclic GMP + Diphosphate (R00434, EC 4.6.1.1). Catalysed by adenylate cyclase, class 2: Halru_1415.
- 3',5'-Cyclic GMP <=> GMP. 3',5'-Cyclic GMP + H2O <=> GMP (R01234, EC 3.1.4.17). Catalysed by 3',5'-cyclic-nucleotide phosphodiesterase: Halru_0572.
- Xanthosine 5'-phosphate <=> Xanthosine. Xanthosine 5'-phosphate + H2O <=> Xanthosine + Orthophosphate (R02719, EC 3.1.3.5). Catalysed by 5'/3'-nucleotidase: Halru_0850; 5'-nucleotidase / UDP-sugar diphosphatase: Halru_0516.
- dGTP <=> dGMP. dGTP + H2O <=> dGMP + Diphosphate (R01855, EC 3.6.1.-). Catalysed by XTP/dITP diphosphohydrolase: Halru_2454.
- Deoxyguanosine <=> dGMP. dGMP + H2O <=> Deoxyguanosine + Orthophosphate (R01968, EC 3.1.3.5). Catalysed by 5'/3'-nucleotidase: Halru_0850; 5'-nucleotidase / UDP-sugar diphosphatase: Halru_0516.
- GTP <=> 2-Amino-5-formylamino-6-(5-phospho-D-ribosylamino)pyrimidin-4(3H)-one. GTP + 3 H2O <=> 2-Amino-5-formylamino-6-(5-phospho-D-ribosylamino)pyrimidin-4(3H)-one + 2 Orthophosphate (R07306, EC 3.5.4.29). Catalysed by GTP cyclohydrolase IIa: Halru_1555.
- GTP <=> 7,8-Dihydroneopterin 2',3'-cyclic phosphate. GTP + H2O <=> 7,8-Dihydroneopterin 2',3'-cyclic phosphate + Formate + Diphosphate (R10348, EC 3.5.4.39). Catalysed by GTP cyclohydrolase IV: Halru_1192.
- Dihydrofolate <=> Folate. Dihydrofolate + NAD+ <=> Folate + NADH + H+ (R02235, EC 1.5.1.3). Catalysed by dihydrofolate reductase: Halru_1456.
- Folate <=> Tetrahydrofolate. Tetrahydrofolate + 2 NAD+ <=> Folate + 2 NADH + 2 H+ (R00937, EC 1.5.1.3). Catalysed by dihydrofolate reductase: Halru_1456.
- Folinic acid <=> 5,10-Methenyltetrahydrofolate. ATP + Folinic acid + H+ <=> ADP + Orthophosphate + 5,10-Methenyltetrahydrofolate (R02301, EC 6.3.3.2). Catalysed by 5-formyltetrahydrofolate cyclo-ligase: Halru_0669.
- Tetrahydrofolate <=> 10-Formyltetrahydrofolate. L-Methionyl-tRNA + 10-Formyltetrahydrofolate <=> Tetrahydrofolate + N-Formylmethionyl-tRNA (R03940, EC 2.1.2.9). Catalysed by methionyl-tRNA formyltransferase: Halru_0627.
- Tetrahydrofolate <=> 5,10-Methenyltetrahydrofolate. 5'-Phosphoribosylglycinamide + 5,10-Methenyltetrahydrofolate + H2O <=> 5'-Phosphoribosyl-N-formylglycinamide + Tetrahydrofolate (R04326, EC 2.1.2.2). Catalysed by phosphoribosylglycinamide/phosphoribosylaminoimidazolecarboxamide formyltransferase: Halru_0652.
- Folate <=> Tetrahydrofolate. Tetrahydrofolate + 2 NADP+ <=> Folate + 2 NADPH + 2 H+ (R00940, EC 1.5.1.3). Catalysed by dihydrofolate reductase: Halru_1456.
- Dihydrofolate <=> Folate. Dihydrofolate + NADP+ <=> Folate + NADPH + H+ (R02236, EC 1.5.1.3). Catalysed by dihydrofolate reductase: Halru_1456.
- L-Methionine <=> Methanethiol. O-Acetyl-L-homoserine + Methanethiol <=> L-Methionine + Acetate (R00651, EC 2.5.1.49). Catalysed by O-acetylhomoserine (thiol)-lyase: Halru_0416, Halru_1266.
- Thiosulfate <=> Sulfite. Thiosulfate + Cyanide ion <=> Sulfite + Thiocyanate (R01931, EC 2.8.1.1). Catalysed by thiosulfate/3-mercaptopyruvate sulfurtransferase: Halru_0875.
- Adenylyl sulfate <=> P1,P4-Bis(5'-adenosyl)tetraphosphate. Adenylyl sulfate + ATP <=> Sulfate + P1,P4-Bis(5'-adenosyl)tetraphosphate (R01618, EC 2.7.7.53). Catalysed by ATP adenylyltransferase: Halru_0946.
- AMP <=> Adenine. AMP + Diphosphate <=> Adenine + 5-Phospho-alpha-D-ribose 1-diphosphate (R00190, EC 2.4.2.7). Catalysed by adenine phosphoribosyltransferase: Halru_1079.
- P1,P4-Bis(5'-adenosyl)tetraphosphate <=> ADP. ADP + ATP <=> Orthophosphate + P1,P4-Bis(5'-adenosyl)tetraphosphate (R00126, EC 2.7.7.53). Catalysed by ATP adenylyltransferase: Halru_0946.
- ATP <=> 3',5'-Cyclic AMP. ATP <=> 3',5'-Cyclic AMP + Diphosphate (R00089, EC 4.6.1.1). Catalysed by adenylate cyclase, class 2: Halru_1415.
- 3',5'-Cyclic AMP <=> AMP. 3',5'-Cyclic AMP + H2O <=> AMP (R00191, EC 3.1.4.17). Catalysed by 3',5'-cyclic-nucleotide phosphodiesterase: Halru_0572.
- dATP <=> dADP. dATP + Pyruvate <=> dADP + Phosphoenolpyruvate (R01138, EC 2.7.1.40). Catalysed by pyruvate kinase: Halru_1118.
- dADP <=> dAMP. ATP + dAMP <=> ADP + dADP (R01547, EC 2.7.4.3). Catalysed by adenylate kinase: Halru_1932; adenylate kinase: Halru_1698.
- dAMP <=> Deoxyadenosine. dAMP + H2O <=> Deoxyadenosine + Orthophosphate (R02088, EC 3.1.3.5). Catalysed by 5'/3'-nucleotidase: Halru_0850; 5'-nucleotidase / UDP-sugar diphosphatase: Halru_0516.
- Cob(I)yrinate a,c diamide <=> Adenosyl cobyrinate a,c diamide. Cob(I)yrinate a,c diamide + ATP <=> Adenosyl cobyrinate a,c diamide + Triphosphate (R05220, EC 2.5.1.17). Catalysed by cob(I)alamin adenosyltransferase: Halru_1652; cob(I)alamin adenosyltransferase: Halru_1519.
- 1-(5'-Phosphoribosyl)-5-amino-4-imidazolecarboxamide <=> 5-Amino-4-imidazolecarboxyamide. 1-(5'-Phosphoribosyl)-5-amino-4-imidazolecarboxamide + Diphosphate <=> 5-Amino-4-imidazolecarboxyamide + 5-Phospho-alpha-D-ribose 1-diphosphate (R04378, EC 2.4.2.7). Catalysed by adenine phosphoribosyltransferase: Halru_1079.
- 3-Methyl-2-oxobutanoic acid <=> L-Valine. L-Valine + H2O + NAD+ <=> 3-Methyl-2-oxobutanoic acid + Ammonia + NADH + H+ (R01434, EC 1.4.1.9). Catalysed by leucine dehydrogenase: Halru_2629.
- 2-Oxobutanoate <=> Propanoyl-CoA. 2 Oxidized ferredoxin + 2-Oxobutanoate + CoA <=> 2 Reduced ferredoxin + Propanoyl-CoA + CO2 + 2 H+ (R01199, EC 1.2.7.1). Catalysed by pyruvate ferredoxin oxidoreductase alpha subunit: Halru_1040; pyruvate ferredoxin oxidoreductase beta subunit: Halru_1041.
- (S)-3-Methyl-2-oxopentanoic acid <=> L-Isoleucine. L-Isoleucine + NAD+ + H2O <=> (S)-3-Methyl-2-oxopentanoic acid + Ammonia + NADH + H+ (R02196, EC 1.4.1.9). Catalysed by leucine dehydrogenase: Halru_2629.
